Organism: Pseudomonas aeruginosa
Category: Metabolite Pathway / Metabolic
Propagated by homology from SMP0290488

Summary:
The benzoate catabolism pathway is a key metabolic pathway that allows bacteria to utilize benzoate as a carbon source and involves the conversion of benzoate into intermediates that can enter the citric acid cycle. The benABCD operon responsible contains 4 genes benA, benB, benC, benD. The operon is activated by the benM gene which encodes for a transcriptional regulator and is outside of this operon. This operon is activated in the presence of benzoate, which binds to the transcriptional regulator, enhancing its ability to bind the promoter and facilitate RNA polymerase recruitment, thus initiating transcription. benA encodes benzoate 1,2-dioxygenase alpha subunit, which is part of the enzyme complex that catalyzes the initial dioxygenation of benzoate to form catechol which enters the catechil ortho-cleavage pathway and eventually feeds the TCA cycle. benB encodes benzoate 1,2-dioxygenase beta subunit, which works in conjunction with BenA to catalyze the same reaction. benC encodes a reductase that reduces NAD to NADH which is required in the BenAB complex for the dioxygenation reaction to form dihydrodiol. benD encodes cis-1,2-dihydroxycyclohexa-3,5-diene-1-carboxylate dehydrogenase, which converts the intermediate product (dihydrodiol) into catechol. Additionally, the operon is influenced by benK and benP which are also outside of the operon and encode for membrane transporters involved in the uptake of benzoate into the cell.

Pathway: Benzoate Catabolism Pathway (benABCD Operon Activation) (SMP0666960)